One subsystem of SRR9205940.asm1 (Gibbons-Lab/2021_microbiome_course_data), a genome-scale metabolic model of an organism or community that the file does not name: 5 reactions.
The model file names no subsystems; reactions are grouped by the subsystem or pathway that their identifiers have in BiGG, VMH, KEGG or MetaCyc, so a group may be only a fragment of its pathway.

1. Dehydroshikimate dehydratase, EC 4.2.1.118
   3-Dehydroshikimate => 3,4-Dihydroxybenzoate + H2O  (cytosol)

2. Protocatechuate 3 4 dioxygenase, EC 1.13.11.3
   3,4-Dihydroxybenzoate + O2 => Cis,cis-Butadiene-1,2,4-tricarboxylate + 2 H+  (cytosol)

3. 3 carboxy cis cis muconate cycloisomerase, EC 5.5.1.2
   Cis,cis-Butadiene-1,2,4-tricarboxylate + H+ => 4-Carboxymuconolactone  (cytosol)

4. 3-oxoadipate enol-lactone hydrolase, EC 3.1.1.24
   5-Oxo-4,5-dihydrofuran-2-acetate + H2O => 3-Oxoadipate + H+  (cytosol)

5. 3-oxoadipate CoA-transferase, EC 2.8.3.6
   3-Oxoadipate + Succinyl-CoA => 3-Oxoadipyl-CoA + Succinate  (cytosol)

Subsystem: Aromatic Compounds Degradation, B Ketoadipate pathway